AGORA2 Ruminococcaceae nov ERR2221149: Fatty acid synthesis
Organism: Ruminococcaceae nov ERR2221149
88 reactions and 6 genes.

reaction | equation | compartment | EC | gene rule | PMID
Fatty-Acid- Coenzyme A Ligase (Tetradecanoate) | ATP + CoA + tetradecanoate (n-C14:0) => AMP + Diphosphate + Tetradecanoyl-CoA (n-C14:0CoA) | cytosol | 6.2.1.3 | ERR2221149.contigs.RAST.CDS.309 | -
C160 Fatty Acid Activation | ATP + CoA + Hexadecanoate (n-C16:0) => AMP + Palmitoyl-CoA (n-C16:0CoA) + Diphosphate | cytosol | 6.2.1.3 | ERR2221149.contigs.RAST.CDS.309 | -
Fatty-Acid- Coenzyme A Ligase (Hexadecenoate) | ATP + CoA + Hexadecenoate (n-C16:1) <=> AMP + Hexadecenoyl-CoA (n-C16:1CoA) + Diphosphate | cytosol | - | ERR2221149.contigs.RAST.CDS.309 | -
C180 Fatty Acid Activation | ATP + CoA + octadecanoate (n-C18:0) => AMP + Diphosphate + Stearoyl-CoA (n-C18:0CoA) | cytosol | 6.2.1.3 | ERR2221149.contigs.RAST.CDS.309 | -
C181 Fatty Acid Activation | ATP + CoA + octadecenoate (n-C18:1) => AMP + Octadecenoyl-CoA (n-C18:1CoA) + Diphosphate | cytosol | 6.2.1.3 | ERR2221149.contigs.RAST.CDS.309 | -
fatty-acid--CoA ligase (ANTEISO15) | ATP + CoA + Fatty acid (Anteiso-C15:0) <=> fa4coa,Anteiso-C15:0 CoA Anteisopentadecanoyl-CoA + AMP + Diphosphate | cytosol | 6.2.1.3 | ERR2221149.contigs.RAST.CDS.309 | -
fatty-acid--CoA ligase (ANTEISO17) | ATP + CoA + Fatty acid (Anteiso-C17:0) <=> fa12coa,Anteiso-C17:0 CoA Anteisoheptadecanoyl-CoA + AMP + Diphosphate | cytosol | 6.2.1.3 | ERR2221149.contigs.RAST.CDS.309 | -
fatty-acid--CoA ligase (ISO14) | ATP + CoA + Fatty acid (Iso-C14:0) <=> AMP + fa1coa,Iso-C14:0 CoA Isotetradecanoyl-CoA + Diphosphate | cytosol | 6.2.1.3 | ERR2221149.contigs.RAST.CDS.309 | -
fatty-acid--CoA ligase (ISO15) | ATP + CoA + Fatty acid (Iso-C15:0) <=> AMP + fa3coa,Iso-C15:0 CoA Isopentadecanoyl-CoA + Diphosphate | cytosol | 6.2.1.3 | ERR2221149.contigs.RAST.CDS.309 | -
fatty-acid--CoA ligase (ISO16) | ATP + CoA + Fatty acid (iso-C16:0) <=> AMP + fa6coa,Iso-C16:0 CoA Isohexadecanoyl-CoA + Diphosphate | cytosol | 6.2.1.3 | ERR2221149.contigs.RAST.CDS.309 | -
fatty-acid--CoA ligase (ISO17) | ATP + CoA + Fatty acid (Iso-C17:0) <=> AMP + fa11coa, Iso-C17:0 CoA Isoheptadecanoyl-CoA + Diphosphate | cytosol | 6.2.1.3 | ERR2221149.contigs.RAST.CDS.309 | -
10-methyl-3-hydroxy-dodecanoyl-ACP hydro-lyase | 10-methyl-3-hydroxy-dodecanoyl-ACP => 10-methyl-trans-dodec-2-enoyl-ACP + H2O | cytosol | 4.2.1.59 | - | -
10mtddec2eACP[c][e]:nad[c]P+ oxidoreductase (A-specific) | 10-methyl-trans-dodec-2-enoyl-ACP + H+ + NADPH => 10-methyl-dodecanoyl-ACP + NADP+ | cytosol | 1.3.1.10 | - | -
10-methyl-dodecanoyl-ACPmalonyl-[acyl-carrier-protein] C-acyltransferase (decarboxylating) | 10-methyl-dodecanoyl-ACP + H+ + Malonyl-[acyl-carrier protein] => 12-methyl-3-oxo-tetra-decanoyl-ACP + acyl carrier protein + CO2 | cytosol | 2.3.1.41 | ERR2221149.contigs.RAST.CDS.1544 and ERR2221149.contigs.RAST.CDS.1541 | -
12-methyl-3-oxo-tetra-decanoyl-ACPNADP+ oxidoreductase | 12-methyl-3-oxo-tetra-decanoyl-ACP + H+ + NADPH <=> 12-methyl-3-hydroxy-tetra-decanoyl-ACP + NADP+ | cytosol | 1.1.1.100 | ERR2221149.contigs.RAST.CDS.554 or ERR2221149.contigs.RAST.CDS.340 or ERR2221149.contigs.RAST.CDS.1543 | -
12-methyl-3-hydroxy-tetra-decanoyl-ACP hydro-lyase | 12-methyl-3-hydroxy-tetra-decanoyl-ACP => 12-methyl-trans-tetra-dec-2-enoyl-ACP + H2O | cytosol | 4.2.1.59 | - | -
12-methyl-trans-tetra-dec-2-enoyl-ACPNAD+ oxidoreductase (A-specific) | 12-methyl-trans-tetra-dec-2-enoyl-ACP + H+ + NADH => 12-methyl-tetra-decanoyl-ACP + NAD+ | cytosol | 1.3.1.9 | - | -
12-methyl-tetra-decanoyl-ACPmalonyl-[acyl-carrier-protein] C-acyltransferase (decarboxylating) | 12-methyl-tetra-decanoyl-ACP + H+ + Malonyl-[acyl-carrier protein] => 14-methyl-3-oxo-hexa-decanoyl-ACP + acyl carrier protein + CO2 | cytosol | 2.3.1.41 | ERR2221149.contigs.RAST.CDS.1541 and ERR2221149.contigs.RAST.CDS.1544 | -
14-methyl-3-oxo-hexa-decanoyl-ACPNADP+ oxidoreductase | 14-methyl-3-oxo-hexa-decanoyl-ACP + H+ + NADPH <=> 14-methyl-3-hydroxy-hexa-decanoyl-ACP + NADP+ | cytosol | 1.1.1.100 | ERR2221149.contigs.RAST.CDS.1543 or ERR2221149.contigs.RAST.CDS.554 or ERR2221149.contigs.RAST.CDS.340 | -
14-methyl-3-hydroxy-hexa-decanoyl-ACP hydro-lyase | 14-methyl-3-hydroxy-hexa-decanoyl-ACP => 14-methyl-trans-hexa-dec-2-enoyl-ACP + H2O | cytosol | 4.2.1.59 | - | -
14mtpalm2eACP[c][e]:nad[c]P+ oxidoreductase (A-specific) | 14-methyl-trans-hexa-dec-2-enoyl-ACP + H+ + NADPH => 14-methyl-hexa-decanoyl-ACP + NADP+ | cytosol | 1.3.1.10 | - | -
Fatty-acyl-ACP synthase (n-C14:0ACP), reversed | acyl carrier protein + CO2 + H2O + Myristoyl-ACP (n-C14:0ACP) + 2 NADP+ => Dodecanoyl-ACP (n-C12:0ACP) + 3 H+ + Malonyl-[acyl-carrier protein] + 2 NADPH | cytosol | - | - | -
3-oxoacyl-[acyl-carrier-protein] synthase (n-C14:0) | Dodecanoyl-ACP (n-C12:0ACP) + H+ + Malonyl-[acyl-carrier protein] => 3-Oxotetradecanoyl-[acyl-carrier protein] + acyl carrier protein + CO2 | cytosol | 2.3.1.41 | ERR2221149.contigs.RAST.CDS.1541 and ERR2221149.contigs.RAST.CDS.1544 | -
3-oxoacyl-[acyl-carrier-protein] reductase (n-C14:0) | 3-Oxotetradecanoyl-[acyl-carrier protein] + H+ + NADPH <=> (R)-3-Hydroxytetradecanoyl-[acyl-carrier protein] + NADP+ | cytosol | 1.1.1.100 | ERR2221149.contigs.RAST.CDS.1543 or ERR2221149.contigs.RAST.CDS.554 or ERR2221149.contigs.RAST.CDS.340 | -
3-oxoacyl-[acyl-carrier-protein] synthase (n-C10:0) | H+ + Malonyl-[acyl-carrier protein] + Octanoyl-ACP (n-C8:0ACP) => 3-Oxodecanoyl-[acyl-carrier protein] + acyl carrier protein + CO2 | cytosol | 2.3.1.41 | ERR2221149.contigs.RAST.CDS.1541 and ERR2221149.contigs.RAST.CDS.1544 | -
3-oxoacyl-[acyl-carrier-protein] reductase (n-C10:0) | 3-Oxodecanoyl-[acyl-carrier protein] + H+ + NADPH <=> (R)-3-Hydroxydecanoyl-[acyl-carrier protein] + NADP+ | cytosol | 1.1.1.100 | ERR2221149.contigs.RAST.CDS.1543 or ERR2221149.contigs.RAST.CDS.340 or ERR2221149.contigs.RAST.CDS.554 | -
10-methyl-undecanoyl-ACPmalonyl-[acyl-carrier-protein] C-acyltransferase (decarboxylating) | 10-methyl-undecanoyl-ACP + H+ + Malonyl-[acyl-carrier protein] => 12-methyl-3-oxo-tridecanoyl-ACP + acyl carrier protein + CO2 | cytosol | 2.3.1.41 | ERR2221149.contigs.RAST.CDS.1541 and ERR2221149.contigs.RAST.CDS.1544 | -
12-methyl-3-oxo-tridecanoyl-ACPNADP+ oxidoreductase | 12-methyl-3-oxo-tridecanoyl-ACP + H+ + NADPH <=> 12-methyl-3-hydroxy-tridecanoyl-ACP + NADP+ | cytosol | 1.1.1.100 | ERR2221149.contigs.RAST.CDS.1543 or ERR2221149.contigs.RAST.CDS.554 or ERR2221149.contigs.RAST.CDS.340 | -
11-methyl-dodecanoyl-ACPmalonyl-[acyl-carrier-protein] C-acyltransferase (decarboxylating) | 11-methyl-dodecanoyl-ACP + H+ + Malonyl-[acyl-carrier protein] => 13-methyl-3-oxo-tetra-decanoyl-ACP + acyl carrier protein + CO2 | cytosol | 2.3.1.41 | ERR2221149.contigs.RAST.CDS.1541 and ERR2221149.contigs.RAST.CDS.1544 | -
13-methyl-3-oxo-tetra-decanoyl-ACPNADP+ oxidoreductase | 13-methyl-3-oxo-tetra-decanoyl-ACP + H+ + NADPH <=> 13-methyl-3-hydroxy-tetra-decanoyl-ACP + NADP+ | cytosol | 1.1.1.100 | ERR2221149.contigs.RAST.CDS.1543 or ERR2221149.contigs.RAST.CDS.340 or ERR2221149.contigs.RAST.CDS.554 | -
13-methyl-3-hydroxy-tetra-decanoyl-ACP hydro-lyase | 13-methyl-3-hydroxy-tetra-decanoyl-ACP => 13-methyl-trans-tetra-dec-2-enoyl-ACP + H2O | cytosol | 4.2.1.59 | - | -
13-methyl-trans-tetra-dec-2-enoyl-ACPNAD+ oxidoreductase (A-specific) | 13-methyl-trans-tetra-dec-2-enoyl-ACP + H+ + NADH => 13-methyl-tetra-decanoyl-ACP + NAD+ | cytosol | 1.3.1.9 | - | -
13-methyl-tetra-decanoyl-ACPmalonyl-[acyl-carrier-protein] C-acyltransferase (decarboxylating) | 13-methyl-tetra-decanoyl-ACP + H+ + Malonyl-[acyl-carrier protein] => 15-methyl-3-oxo-hexa-decanoyl-ACP + acyl carrier protein + CO2 | cytosol | 2.3.1.41 | ERR2221149.contigs.RAST.CDS.1541 and ERR2221149.contigs.RAST.CDS.1544 | -
15-methyl-3-oxo-hexa-decanoyl-ACPNADP+ oxidoreductase | 15-methyl-3-oxo-hexa-decanoyl-ACP + H+ + NADPH <=> 15-methyl-3-hydroxy-hexa-decanoyl-ACP + NADP+ | cytosol | 1.1.1.100 | ERR2221149.contigs.RAST.CDS.1543 or ERR2221149.contigs.RAST.CDS.340 or ERR2221149.contigs.RAST.CDS.554 | -
15-methyl-3-hydroxy-hexa-decanoyl-ACP hydro-lyase | 15-methyl-3-hydroxy-hexa-decanoyl-ACP => 15-methyl-trans-hexa-dec-2-enoyl-ACP + H2O | cytosol | 4.2.1.59 | - | -
15mtpalm2eACP[c][e]:nad[c]P+ oxidoreductase (A-specific) | 15-methyl-trans-hexa-dec-2-enoyl-ACP + H+ + NADPH => 15-methyl-hexa-decanoyl-ACP + NADP+ | cytosol | 1.3.1.10 | - | -
3-oxoacyl-[acyl-carrier-protein] synthase (n-C12:0) | Decanoyl-ACP (n-C10:0ACP) + H+ + Malonyl-[acyl-carrier protein] => 3-Oxododecanoyl-[acyl-carrier protein] + acyl carrier protein + CO2 | cytosol | 2.3.1.41 | ERR2221149.contigs.RAST.CDS.1544 and ERR2221149.contigs.RAST.CDS.1541 | -
3-oxoacyl-[acyl-carrier-protein] reductase (n-C12:0) | 3-Oxododecanoyl-[acyl-carrier protein] + H+ + NADPH <=> (R)-3-Hydroxydodecanoyl-[acyl-carrier protein] + NADP+ | cytosol | 1.1.1.100 | ERR2221149.contigs.RAST.CDS.1543 or ERR2221149.contigs.RAST.CDS.340 or ERR2221149.contigs.RAST.CDS.554 | -
12-methyl-tridecanoyl-ACPmalonyl-[acyl-carrier-protein] C-acyltransferase (decarboxylating) | 12-methyl-tridecanoyl-ACP + H+ + Malonyl-[acyl-carrier protein] => 14-methyl-3-oxo-pentadecanoyl-ACP + acyl carrier protein + CO2 | cytosol | 2.3.1.41 | ERR2221149.contigs.RAST.CDS.1541 and ERR2221149.contigs.RAST.CDS.1544 | -
14-methyl-3-oxo-pentadecanoyl-ACPNADP+ oxidoreductase | 14-methyl-3-oxo-pentadecanoyl-ACP + H+ + NADPH <=> 14-methyl-3-hydroxy-pentadecanoyl-ACP + NADP+ | cytosol | 1.1.1.100 | ERR2221149.contigs.RAST.CDS.340 or ERR2221149.contigs.RAST.CDS.554 or ERR2221149.contigs.RAST.CDS.1543 | -
3-oxoacyl-[acyl-carrier-protein] synthase (n-C16:0) | H+ + Malonyl-[acyl-carrier protein] + Myristoyl-ACP (n-C14:0ACP) => 3-Oxohexadecanoyl-[acyl-carrier protein] + acyl carrier protein + CO2 | cytosol | 2.3.1.41 | ERR2221149.contigs.RAST.CDS.1541 and ERR2221149.contigs.RAST.CDS.1544 | -
3-oxoacyl-[acyl-carrier-protein] reductase (n-C16:0) | 3-Oxohexadecanoyl-[acyl-carrier protein] + H+ + NADPH <=> R-3-hydroxypalmitoyl-[acyl-carrier protein] + NADP+ | cytosol | 1.1.1.100 | ERR2221149.contigs.RAST.CDS.554 or ERR2221149.contigs.RAST.CDS.340 or ERR2221149.contigs.RAST.CDS.1543 | -
3-oxoacyl-[acyl-carrier-protein] synthase (n-C18:0) | H+ + Malonyl-[acyl-carrier protein] + Palmitoyl-ACP (n-C16:0ACP) => 3-Oxooctadecanoyl-[acyl-carrier protein] + acyl carrier protein + CO2 | cytosol | 2.3.1.41 | ERR2221149.contigs.RAST.CDS.1544 and ERR2221149.contigs.RAST.CDS.1541 | -
3-oxoacyl-[acyl-carrier-protein] reductase (n-C18:0) | 3-Oxooctadecanoyl-[acyl-carrier protein] + H+ + NADPH <=> (R)-3-Hydroxyoctadecanoyl-[acyl-carrier protein] + NADP+ | cytosol | 1.1.1.100 | ERR2221149.contigs.RAST.CDS.1543 or ERR2221149.contigs.RAST.CDS.554 or ERR2221149.contigs.RAST.CDS.340 | -
2-methylpropionyl-ACPmalonyl-[acyl-carrier-protein] C-acyltransferase (decarboxylating) | 2-methylpropionyl-ACP,isobutyryl-ACP + H+ + Malonyl-[acyl-carrier protein] => 4-methyl-3-oxo-pentanoyl-ACP + acyl carrier protein + CO2 | cytosol | 2.3.1.41 | ERR2221149.contigs.RAST.CDS.1541 and ERR2221149.contigs.RAST.CDS.1544 | -
4-methyl-3-oxo-pentanoyl-ACPNADP+ oxidoreductase | 4-methyl-3-oxo-pentanoyl-ACP + H+ + NADPH <=> 4-methyl-3-hydroxy-pentanoyl-ACP + NADP+ | cytosol | 1.1.1.100 | ERR2221149.contigs.RAST.CDS.1543 or ERR2221149.contigs.RAST.CDS.340 or ERR2221149.contigs.RAST.CDS.554 | -
3-methylbutanoyl-ACPmalonyl-[acyl-carrier-protein] C-acyltransferase (decarboxylating) | 3-methylbutanoyl-ACP,isovaleryl-ACP + H+ + Malonyl-[acyl-carrier protein] => 5-methyl-3-oxo-hexanoyl-ACP + acyl carrier protein + CO2 | cytosol | 2.3.1.41 | ERR2221149.contigs.RAST.CDS.1544 and ERR2221149.contigs.RAST.CDS.1541 | -
5-methyl-3-oxo-hexanoyl-ACPNADP+ oxidoreductase | 5-methyl-3-oxo-hexanoyl-ACP + H+ + NADPH <=> 5-methyl-3-hydroxy-hexanoyl-ACP + NADP+ | cytosol | 1.1.1.100 | ERR2221149.contigs.RAST.CDS.340 or ERR2221149.contigs.RAST.CDS.554 or ERR2221149.contigs.RAST.CDS.1543 | -
5-methyl-3-hydroxy-hexanoyl-ACP hydro-lyase | 5-methyl-3-hydroxy-hexanoyl-ACP => 5-methyl-trans-hex-2-enoyl-ACP + H2O | cytosol | 4.2.1.59 | - | -
5mthex2eACP[c][e]:nad[c]P+ oxidoreductase (A-specific) | 5-methyl-trans-hex-2-enoyl-ACP + H+ + NADPH => 5-methyl-hexanoyl-ACP + NADP+ | cytosol | 1.3.1.10 | - | -
5-methyl-hexanoyl-ACPmalonyl-[acyl-carrier-protein] C-acyltransferase (decarboxylating) | 5-methyl-hexanoyl-ACP + H+ + Malonyl-[acyl-carrier protein] => 7-methyl-3-oxo-octanoyl-ACP + acyl carrier protein + CO2 | cytosol | 2.3.1.41 | ERR2221149.contigs.RAST.CDS.1541 and ERR2221149.contigs.RAST.CDS.1544 | -
7-methyl-3-oxo-octanoyl-ACPNADP+ oxidoreductase | 7-methyl-3-oxo-octanoyl-ACP + H+ + NADPH <=> 7-methyl-3-hydroxy-octanoyl-ACP + NADP+ | cytosol | 1.1.1.100 | ERR2221149.contigs.RAST.CDS.554 or ERR2221149.contigs.RAST.CDS.340 or ERR2221149.contigs.RAST.CDS.1543 | -
7-methyl-3-hydroxy-octanoyl-ACP hydro-lyase | 7-methyl-3-hydroxy-octanoyl-ACP => 7-methyl-trans-oct-2-enoyl-ACP + H2O | cytosol | 4.2.1.59 | - | -
7mtoct2eACP[c][e]:nad[c]P+ oxidoreductase (A-specific) | 7-methyl-trans-oct-2-enoyl-ACP + H+ + NADPH => 7-methyl-octanoyl-ACP + NADP+ | cytosol | 1.3.1.10 | - | -
7-methyl-octanoyl-ACPmalonyl-[acyl-carrier-protein] C-acyltransferase (decarboxylating) | 7-methyl-octanoyl-ACP + H+ + Malonyl-[acyl-carrier protein] => 9-methyl-3-oxo-decanoyl-ACP + acyl carrier protein + CO2 | cytosol | 2.3.1.41 | ERR2221149.contigs.RAST.CDS.1541 and ERR2221149.contigs.RAST.CDS.1544 | -
9-methyl-3-oxo-decanoyl-ACPNADP+ oxidoreductase | 9-methyl-3-oxo-decanoyl-ACP + H+ + NADPH <=> 9-methyl-3-hydroxy-decanoyl-ACP + NADP+ | cytosol | 1.1.1.100 | ERR2221149.contigs.RAST.CDS.1543 or ERR2221149.contigs.RAST.CDS.340 or ERR2221149.contigs.RAST.CDS.554 | -
9-methyl-3-hydroxy-decanoyl-ACP hydro-lyase | 9-methyl-3-hydroxy-decanoyl-ACP => 9-methyl-trans-dec-2-enoyl-ACP + H2O | cytosol | 4.2.1.59 | - | -
9-methyl-trans-dec-2-enoyl-ACPNAD+ oxidoreductase (A-specific) | 9-methyl-trans-dec-2-enoyl-ACP + H+ + NADH => 9-methyl-decanoyl-ACP + NAD+ | cytosol | 1.3.1.9 | - | -
9-methyl-decanoyl-ACPmalonyl-[acyl-carrier-protein] C-acyltransferase (decarboxylating) | 9-methyl-decanoyl-ACP + H+ + Malonyl-[acyl-carrier protein] => 11-methyl-3-oxo-dodecanoyl-ACP + acyl carrier protein + CO2 | cytosol | 2.3.1.41 | ERR2221149.contigs.RAST.CDS.1541 and ERR2221149.contigs.RAST.CDS.1544 | -
11-methyl-3-oxo-dodecanoyl-ACPNADP+ oxidoreductase | 11-methyl-3-oxo-dodecanoyl-ACP + H+ + NADPH <=> 11-methyl-3-hydroxy-dodecanoyl-ACP + NADP+ | cytosol | 1.1.1.100 | ERR2221149.contigs.RAST.CDS.554 or ERR2221149.contigs.RAST.CDS.340 or ERR2221149.contigs.RAST.CDS.1543 | -
11-methyl-3-hydroxy-dodecanoyl-ACP hydro-lyase | 11-methyl-3-hydroxy-dodecanoyl-ACP => 11-methyl-trans-dodec-2-enoyl-ACP + H2O | cytosol | 4.2.1.59 | - | -
11-methyl-trans-dodec-2-enoyl-ACPNAD+ oxidoreductase (A-specific) | 11-methyl-trans-dodec-2-enoyl-ACP + H+ + NADH => 11-methyl-dodecanoyl-ACP + NAD+ | cytosol | 1.3.1.9 | - | -
4-methyl-3-oxo-hexanoyl-ACPmalonyl-[acyl-carrier-protein] C-acyltransferase (decarboxylating) | 2-methylbutanoyl-ACP,2-methylbutyryl-ACP + H+ + Malonyl-[acyl-carrier protein] => 4-methyl-3-oxo-hexanoyl-ACP + acyl carrier protein + CO2 | cytosol | 2.3.1.41 | ERR2221149.contigs.RAST.CDS.1544 and ERR2221149.contigs.RAST.CDS.1541 | -
4-methyl-3-oxo-hexanoyl-ACPNADP+ oxidoreductase | 4-methyl-3-oxo-hexanoyl-ACP + H+ + NADPH <=> 4-methyl-3-hydroxy-hexanoyl-ACP + NADP+ | cytosol | 1.1.1.100 | ERR2221149.contigs.RAST.CDS.340 or ERR2221149.contigs.RAST.CDS.554 or ERR2221149.contigs.RAST.CDS.1543 | -
4-methyl-3-hydroxy-hexanoyl-ACP hydro-lyase | 4-methyl-3-hydroxy-hexanoyl-ACP => 4-methyl-trans-hex-2-enoyl-ACP + H2O | cytosol | 4.2.1.59 | - | -
4mthex2eACP[c][e]:nad[c]P+ oxidoreductase (A-specific) | 4-methyl-trans-hex-2-enoyl-ACP + H+ + NADPH => 4-methyl-hexanoyl-ACP + NADP+ | cytosol | 1.3.1.10 | - | -
4-methyl-hexanoyl-ACPmalonyl-[acyl-carrier-protein] C-acyltransferase (decarboxylating) | 4-methyl-hexanoyl-ACP + H+ + Malonyl-[acyl-carrier protein] => 6-methyl-3-oxo-octanoyl-ACP + acyl carrier protein + CO2 | cytosol | 2.3.1.41 | ERR2221149.contigs.RAST.CDS.1544 and ERR2221149.contigs.RAST.CDS.1541 | -
6-methyl-3-oxo-octanoyl-ACPNADP+ oxidoreductase | 6-methyl-3-oxo-octanoyl-ACP + H+ + NADPH <=> 6-methyl-3-hydroxy-octanoyl-ACP + NADP+ | cytosol | 1.1.1.100 | ERR2221149.contigs.RAST.CDS.1543 or ERR2221149.contigs.RAST.CDS.554 or ERR2221149.contigs.RAST.CDS.340 | -
6-methyl-3-hydroxy-octanoyl-ACP hydro-lyase | 6-methyl-3-hydroxy-octanoyl-ACP => 6-methyl-trans-oct-2-enoyl-ACP + H2O | cytosol | 4.2.1.59 | - | -
6-methyl-trans-oct-2-enoyl-ACPNAD+ oxidoreductase (A-specific) | 6-methyl-trans-oct-2-enoyl-ACP + H+ + NADH => 6-methyl-octanoyl-ACP + NAD+ | cytosol | 1.3.1.9 | - | -
6-methyl-octanoyl-ACPmalonyl-[acyl-carrier-protein] C-acyltransferase (decarboxylating) | 6-methyl-octanoyl-ACP + H+ + Malonyl-[acyl-carrier protein] => 8-methyl-3-oxo-decanoyl-ACP + acyl carrier protein + CO2 | cytosol | 2.3.1.41 | ERR2221149.contigs.RAST.CDS.1544 and ERR2221149.contigs.RAST.CDS.1541 | -
8-methyl-3-oxo-decanoyl-ACPNADP+ oxidoreductase | 8-methyl-3-oxo-decanoyl-ACP + H+ + NADPH <=> 8-methyl-3-hydroxy-decanoyl-ACP + NADP+ | cytosol | 1.1.1.100 | ERR2221149.contigs.RAST.CDS.340 or ERR2221149.contigs.RAST.CDS.554 or ERR2221149.contigs.RAST.CDS.1543 | -
8-methyl-3-hydroxy-decanoyl-ACP hydro-lyase | 8-methyl-3-hydroxy-decanoyl-ACP => 8-methyl-trans-dec-2-enoyl-ACP + H2O | cytosol | 4.2.1.59 | - | -
8-methyl-trans-dec-2-enoyl-ACPNAD+ oxidoreductase (A-specific) | 8-methyl-trans-dec-2-enoyl-ACP + H+ + NADH => 8-methyl-decanoyl-ACP + NAD+ | cytosol | 1.3.1.9 | - | -
8-methyl-decanoyl-ACPmalonyl-[acyl-carrier-protein] C-acyltransferase (decarboxylating) | 8-methyl-decanoyl-ACP + H+ + Malonyl-[acyl-carrier protein] => 10-methyl-3-oxo-dodecanoyl-ACP + acyl carrier protein + CO2 | cytosol | 2.3.1.41 | ERR2221149.contigs.RAST.CDS.1544 and ERR2221149.contigs.RAST.CDS.1541 | -
10-methyl-3-oxo-dodecanoyl-ACPNADP+ oxidoreductase | 10-methyl-3-oxo-dodecanoyl-ACP + H+ + NADPH <=> 10-methyl-3-hydroxy-dodecanoyl-ACP + NADP+ | cytosol | 1.1.1.100 | ERR2221149.contigs.RAST.CDS.1543 or ERR2221149.contigs.RAST.CDS.554 or ERR2221149.contigs.RAST.CDS.340 | -
4-methyl-pentanoyl-ACPmalonyl-[acyl-carrier-protein] C-acyltransferase (decarboxylating) | 4-methyl-pentanoyl-ACP + H+ + Malonyl-[acyl-carrier protein] => 6-methyl-3-oxo-heptanoyl-ACP + acyl carrier protein + CO2 | cytosol | 2.3.1.41 | ERR2221149.contigs.RAST.CDS.1544 and ERR2221149.contigs.RAST.CDS.1541 | -
6-methyl-3-oxo-heptanoyl-ACPNADP+ oxidoreductase | 6-methyl-3-oxo-heptanoyl-ACP + H+ + NADPH <=> 6-methyl-3-hydroxy-heptanoyl-ACP + NADP+ | cytosol | 1.1.1.100 | ERR2221149.contigs.RAST.CDS.1543 or ERR2221149.contigs.RAST.CDS.554 or ERR2221149.contigs.RAST.CDS.340 | -
3-oxoacyl-[acyl-carrier-protein] synthase (n-C6:0) | Butyryl-ACP (n-C4:0ACP) + H+ + Malonyl-[acyl-carrier protein] => 3-Oxohexanoyl-[acyl-carrier protein] + acyl carrier protein + CO2 | cytosol | 2.3.1.41 | ERR2221149.contigs.RAST.CDS.1544 and ERR2221149.contigs.RAST.CDS.1541 | -
3-oxoacyl-[acyl-carrier-protein] reductase (n-C6:0) | 3-Oxohexanoyl-[acyl-carrier protein] + H+ + NADPH <=> (R)-3-Hydroxyhexanoyl-[acyl-carrier protein] + NADP+ | cytosol | 1.1.1.100 | ERR2221149.contigs.RAST.CDS.554 or ERR2221149.contigs.RAST.CDS.340 or ERR2221149.contigs.RAST.CDS.1543 | -
6-methyl-heptanoyl-ACPmalonyl-[acyl-carrier-protein] C-acyltransferase (decarboxylating) | 6-methyl-heptanoyl-ACP + H+ + Malonyl-[acyl-carrier protein] => 8-methyl-3-oxo-nonanoyl-ACP + acyl carrier protein + CO2 | cytosol | 2.3.1.41 | ERR2221149.contigs.RAST.CDS.1544 and ERR2221149.contigs.RAST.CDS.1541 | -
8-methyl-3-oxo-nonanoyl-ACPNADP+ oxidoreductase | 8-methyl-3-oxo-nonanoyl-ACP + H+ + NADPH <=> 8-methyl-3-hydroxy-nonanoyl-ACP + NADP+ | cytosol | 1.1.1.100 | ERR2221149.contigs.RAST.CDS.554 or ERR2221149.contigs.RAST.CDS.340 or ERR2221149.contigs.RAST.CDS.1543 | -
3-oxoacyl-[acyl-carrier-protein] synthase (n-C8:0) | H+ + Hexanoyl-ACP (n-C6:0ACP) + Malonyl-[acyl-carrier protein] => 3-Oxooctanoyl-[acyl-carrier protein] + acyl carrier protein + CO2 | cytosol | 2.3.1.41 | ERR2221149.contigs.RAST.CDS.1541 and ERR2221149.contigs.RAST.CDS.1544 | -
3-oxoacyl-[acyl-carrier-protein] reductase (n-C8:0) | 3-Oxooctanoyl-[acyl-carrier protein] + H+ + NADPH <=> (R)-3-Hydroxyoctanoyl-[acyl-carrier protein] + NADP+ | cytosol | 1.1.1.100 | ERR2221149.contigs.RAST.CDS.1543 or ERR2221149.contigs.RAST.CDS.554 or ERR2221149.contigs.RAST.CDS.340 | -
8-methyl-nonanoyl-ACPmalonyl-[acyl-carrier-protein] C-acyltransferase (decarboxylating) | 8-methyl-nonanoyl-ACP + H+ + Malonyl-[acyl-carrier protein] => 10-methyl-3-oxo-undecanoyl-ACP + acyl carrier protein + CO2 | cytosol | 2.3.1.41 | ERR2221149.contigs.RAST.CDS.1544 and ERR2221149.contigs.RAST.CDS.1541 | -
10-methyl-3-oxo-undecanoyl-ACPNADP+ oxidoreductase | 10-methyl-3-oxo-undecanoyl-ACP + H+ + NADPH <=> 10-methyl-3-hydroxy-undecanoyl-ACP + NADP+ | cytosol | 1.1.1.100 | ERR2221149.contigs.RAST.CDS.1543 or ERR2221149.contigs.RAST.CDS.554 or ERR2221149.contigs.RAST.CDS.340 | -
beta-ketoacyl-ACP synthase | Acetyl-ACP + H+ + Malonyl-[acyl-carrier protein] => acyl carrier protein + Acetoacetyl-ACP + CO2 | cytosol | 2.3.1.41 | ERR2221149.contigs.RAST.CDS.1544 and ERR2221149.contigs.RAST.CDS.1541 | -
3-oxoacyl-[acyl-carrier-protein] reductase (n-C4:0) | Acetoacetyl-ACP + H+ + NADPH <=> (3R)-3-Hydroxyacyl-[acyl-carrier protein] + NADP+ | cytosol | 1.1.1.100 | ERR2221149.contigs.RAST.CDS.340 or ERR2221149.contigs.RAST.CDS.554 or ERR2221149.contigs.RAST.CDS.1543 | -